Cardiolipin Biosynthesis CL(8:0/15:0/i-15:0/i-20:0) (PW316666)

Organism: Mus musculus
Category: Metabolic
Propagated by homology from PW233614

Summary
Cardiolipin (CL) is an important component of the inner mitochondrial membrane where it constitutes about 20% of the total lipid composition. It is essential for the optimal function of numerous enzymes that are involved in mitochondrial energy metabolism (Wikipedia). Cardiolipin biosynthesis occurs mainly in the mitochondria, but there also exists an alternative synthesis route for CDP-diacylglycerol that takes place in the endoplasmic reticulum. This second route may supplement this pathway. All membrane-localized enzymes are coloured dark green in the image. First, dihydroxyacetone phosphate (or glycerone phosphate) from glycolysis is used by the cytosolic enzyme glycerol-3-phosphate dehydrogenase [NAD(+)] to synthesize sn-glycerol 3-phosphate. Second, the mitochondrial outer membrane enzyme glycerol-3-phosphate acyltransferase esterifies an acyl-group to the sn-1 position of sn-glycerol 3-phosphate to form 1-acyl-sn-glycerol 3-phosphate (lysophosphatidic acid or LPA). Third, the enzyme 1-acyl-sn-glycerol-3-phosphate acyltransferase converts LPA into phosphatidic acid (PA or 1,2-diacyl-sn-glycerol 3-phosphate) by esterifying an acyl-group to the sn-2 position of the glycerol backbone. PA is then transferred to the inner mitochondrial membrane to continue cardiolipin synthesis. Fourth, magnesium-dependent phosphatidate cytidylyltransferase catalyzes the conversion of PA into CDP-diacylglycerol. Fifth, CDP-diacylglycerol--glycerol-3-phosphate 3-phosphatidyltransferase synthesizes phosphatidylglycerophosphate (PGP). Sixth, phosphatidylglycerophosphatase and protein-tyrosine phosphatase dephosphorylates PGP to form phosphatidylglycerol (PG). Last, cardiolipin synthase catalyzes the synthesis of cardiolipin by transferring a phosphatidyl group from a second CDP-diacylglycerol to PG. It requires a divalent metal cation cofactor.

Reactions among these elements
1. Dihydroxyacetone phosphate + NADH => Glycerol 3-phosphate + NAD; catalyst: Glycerol-3-phosphate dehydrogenase [NAD(+)], cytoplasmic (Gpd1)
2. Octanoyl-CoA + Glycerol 3-phosphate => Coenzyme A + LysoPA(8:0/0:0); catalyst: Glycerol-3-phosphate acyltransferase (Gpam)
3. LysoPA(8:0/0:0) + Pentadecanoyl-CoA => Coenzyme A + PA(8:0/15:0); catalyst: 1-Acyl-sn-glycerol-3-phosphate acyltransferase epsilon

Proteins
Glycerol-3-phosphate dehydrogenase [NAD(+)], cytoplasmic (Gpd1, P13707); Glycerol-3-phosphate dehydrogenase [NAD(+)], cytoplasmic (Gpd1, Q5DTS5); 1-Acyl-sn-glycerol-3-phosphate acyltransferase epsilon (Agpat5, Q9D1E8); 1-acyl-sn-glycerol-3-phosphate acyltransferase epsilon (Agpat5, Q8CGN6); Phosphatidate cytidylyltransferase 2 (Cds2, Q99L43); Phosphatidate cytidylyltransferase 2 (Cds2, Q6NSU1); CDP-diacylglycerol--glycerol-3-phosphate 3-phosphatidyltransferase, mitochondrial (Pgs1, Q8BHF7); CDP-diacylglycerol--glycerol-3-phosphate 3-phosphatidyltransferase, mitochondrial (Pgs1, Q8R4R7); Phosphatidylglycerophosphatase and protein-tyrosine phosphatase 1 (Ptpmt1, Q66GT5); Phosphatidylglycerophosphatase and protein-tyrosine phosphatase 1 (Ptpmt1, Q9D622); Glycerol-3-phosphate acyltransferase; Cardiolipin synthase

Genes in the diagram
Gpam, Crls1

Metabolites
CDP-DG(i-15:0/i-20:0); Coenzyme A; Cytidine monophosphate; Cytidine triphosphate; Dihydroxyacetone phosphate; Glycerol 3-phosphate; Hydrogen Ion; LysoPA(8:0/0:0); NAD; NADH; Octanoyl-CoA; PA(8:0/15:0); Pentadecanoyl-CoA; PG(16:0/16:0); Phosphate; Pyrophosphate; Water